Inorganic Ion Transport and Metabolism in Rhodopseudomonas palustris CGA009
Subsystem of EMBL GEMs Rhodopseudomonas palustris CGA009, a genome-scale metabolic model of Rhodopseudomonas palustris CGA009. It holds 42 reactions and 38 genes.
The model file names no subsystems; reactions are grouped by the subsystem or pathway that their identifiers have in BiGG, VMH, KEGG or MetaCyc, so a group may be only a fragment of its pathway.

- H+ [cytosol] + 2 Chloride [periplasm] -> 2 Chloride [cytosol] + H+ [periplasm]. Chloride transport out via proton antiport (2:1) (periplasm), encoded by I8G32_RS20365 [WP_011159489_1].
- Reduced FMN + Isethionic acid + O2 -> FMN + Glycolaldehyde + H+ + H2O + Sulfite in the cytosol. FMNH2-dependent monooxygenase (EC 1.14.14.5), encoded by ssuD [WP_011158162_1].
- Reduced FMN + Methanesulfonate + O2 -> Formaldehyde + FMN + H+ + H2O + Sulfite in the cytosol. FMNH2-dependent monooxygenase (methanesulfonate) (EC 1.14.14.5), encoded by ssuD [WP_011158162_1].
- Ethanesulfonate + Reduced FMN + O2 -> Acetaldehyde + FMN + H+ + H2O + Sulfite in the cytosol. FMNH2-dependent monooxygenase (ethanesulfonate), encoded by ssuD [WP_011158162_1].
- Butanesulfonate + Reduced FMN + O2 -> Butanal + FMN + H+ + H2O + Sulfite in the cytosol. FMNH2-dependent monooxygenase (butanesulfonate) (EC 1.14.14.5), encoded by ssuD [WP_011158162_1].
- Reduced FMN + O2 + Sulfoacetate -> FMN + Glyoxylate + H+ + H2O + Sulfite in the cytosol. FMNH2-dependent monooxygenase (sulfoacetate), encoded by ssuD [WP_011158162_1].
- ATP [cytosol] + H2O [cytosol] + Fe3+ [periplasm] -> ADP [cytosol] + Fe3+ [cytosol] + H+ [cytosol] + Phosphate [cytosol]. Iron (III) transport via ABC system (periplasm to cytoplasm) (EC 3.6.3.30), encoded by I8G32_RS07560 [WP_011157040_1] and I8G32_RS21405 [WP_011159687_1] and I8G32_RS21410 [WP_042441696_1].
- ATP [cytosol] + H2O [cytosol] + Fe-enterobactin [periplasm] -> ADP [cytosol] + Fe-enterobactin [cytosol] + H+ [cytosol] + Phosphate [cytosol]. Fe-enterobactin transport via ABC system (periplasm) (EC 3.6.3.34), no gene assigned.
- Flavin adenine dinucleotide reduced + 2 Fe-enterobactin -> 2 Enterochelin + Flavin adenine dinucleotide oxidized + 2 Fe2+ + 2 H+ in the cytosol. Fe-enterobactin reduction (Fe(III)-unloading), no gene assigned.
- Fe2+ [cytosol] + H+ [periplasm] -> H+ [cytosol] + Fe2+ [periplasm]. Iron (Fe+2) transport out via proton antiport (periplasm), encoded by I8G32_RS09925 [WP_011157494_1].
- ATP [cytosol] + H2O [cytosol] + Fe2+ [periplasm] -> ADP [cytosol] + Fe2+ [cytosol] + H+ [cytosol] + Phosphate [cytosol]. Iron (II) transport via ABC system (periplasm), encoded by I8G32_RS04610 [WP_012494568_1].
- Enterochelin [periplasm] + H+ [periplasm] -> H+ [cytosol] + Enterochelin [extracellular space]. Enterochelin transport (secretion periplasm), encoded by pstS [WP_011160312_1] or I8G32_RS13265 [WP_012496031_1].
- ATP [cytosol] + H2O [cytosol] + Hg2+ [cytosol] -> ADP [cytosol] + H+ [cytosol] + Phosphate [cytosol] + Hg2+ [periplasm]. Mercury (Hg+2) ABC transporter (periplasm), encoded by I8G32_RS16750 [WP_011158803_1].
- Hg2+ [cytosol] + H+ [periplasm] -> H+ [cytosol] + Hg2+ [periplasm]. Mercury (Hg+2) transport out via proton antiport (periplasm), encoded by I8G32_RS09925 [WP_011157494_1].
- Magnesium [periplasm] -> Magnesium [cytosol]. Magnesium (+2) transport in via diffusion, encoded by I8G32_RS22935 [WP_011159975_1].
- ATP [cytosol] + H2O [cytosol] + Magnesium [periplasm] -> ADP [cytosol] + H+ [cytosol] + Magnesium [cytosol] + Phosphate [cytosol]. Magnesium (Mg+2) ABC transporter (ubtake, periplasm) (EC 3.6.3.2), encoded by I8G32_RS04410 [WP_011156398_1] or I8G32_RS06425 [WP_011156823_1] or mgtE [WP_011158708_1].
- Mn2+ [cytosol] + H+ [periplasm] -> H+ [cytosol] + Mn2+ [periplasm]. Manganese (Mn+2) transport out via proton antiport (periplasm), encoded by I8G32_RS01140 [WP_011155788_1] or I8G32_RS09925 [WP_011157494_1].
- ATP [cytosol] + H2O [cytosol] + Molybdate [periplasm] -> ADP [cytosol] + H+ [cytosol] + Molybdate [cytosol] + Phosphate [cytosol]. Molybdate transport via ABC system (periplasm) (EC 3.6.3.29), encoded by (I8G32_RS07550 [WP_011157038_1] and modC [WP_011160247_1] and modA [WP_011160249_1]) or (modC [WP_011160247_1] and modB [WP_011160248_1] and modA [WP_011160249_1]) or (I8G32_RS03820 [WP_011156314_1] and cysW [WP_011156315_1] and cysT [WP_011156316_1] and I8G32_RS03835 [WP_011156317_1]).
- Nitrous oxide [periplasm] <-> Nitrous oxide [cytosol]. Nitrious oxide transport (diffusion), spontaneous (no gene).
- Sodium [cytosol] + H+ [periplasm] -> H+ [cytosol] + Sodium [periplasm]. Sodium transport out via proton antiport (cytoplasm to periplasm), encoded by I8G32_RS02020 [WP_011155956_1] or I8G32_RS18110 [WP_011159056_1].
- Ammonium [periplasm] <-> Ammonium [cytosol]. Ammonia reversible transport (periplasm), encoded by I8G32_RS01425 [WP_011155841_1] or I8G32_RS01435 [WP_011155843_1] (can also be spontaneous).
- Nitric oxide [periplasm] <-> Nitric oxide [cytosol]. NO transport (diffusion), spontaneous (no gene).
- H+ [periplasm] + Phosphate [periplasm] <-> H+ [cytosol] + Phosphate [cytosol]. Phosphate reversible transport via symport (periplasm), encoded by I8G32_RS11710 [WP_011157834_1].
- ATP [cytosol] + H2O [cytosol] + Phosphate [periplasm] -> ADP [cytosol] + H+ [cytosol] + 2 Phosphate [cytosol]. Phosphate transport via ABC system (uptake, periplasm) (EC 3.6.3.27), encoded by pstB [WP_011160309_1] and pstA [WP_011160310_1] and pstC [WP_011160311_1] and pstS [WP_011160312_1].
- ATP [cytosol] + H2O [cytosol] + Sulfate [periplasm] -> ADP [cytosol] + H+ [cytosol] + Phosphate [cytosol] + Sulfate [cytosol]. Sulfate transport via ABC system (periplasm) (EC 3.6.3.25), encoded by (I8G32_RS07550 [WP_011157038_1] and modC [WP_011160247_1] and modA [WP_011160249_1]) or (modC [WP_011160247_1] and modB [WP_011160248_1] and modA [WP_011160249_1]) or (I8G32_RS03820 [WP_011156314_1] and cysW [WP_011156315_1] and cysT [WP_011156316_1] and I8G32_RS03835 [WP_011156317_1]).
- ATP [cytosol] + H2O [cytosol] + Thiosulfate [periplasm] -> ADP [cytosol] + H+ [cytosol] + Phosphate [cytosol] + Thiosulfate [cytosol]. Thiosulfate transport via ABC system (periplasm) (EC 3.6.3.25), encoded by I8G32_RS03820 [WP_011156314_1] and cysW [WP_011156315_1] and cysT [WP_011156316_1] and I8G32_RS03835 [WP_011156317_1].
- ATP [cytosol] + H2O [cytosol] + Zinc [cytosol] -> ADP [cytosol] + H+ [cytosol] + Phosphate [cytosol] + Zinc [periplasm]. Zinc (Zn+2) ABC transporter, efflux (periplasm) (EC 3.6.3.5), encoded by I8G32_RS16750 [WP_011158803_1].
- Zinc [cytosol] + H+ [periplasm] -> H+ [cytosol] + Zinc [periplasm]. Zinc (Zn+2) transport out via proton antiport (periplasm), encoded by I8G32_RS01140 [WP_011155788_1] or I8G32_RS09925 [WP_011157494_1].
- ATP [cytosol] + Cadmium [cytosol] + H2O [cytosol] -> ADP [cytosol] + H+ [cytosol] + Phosphate [cytosol] + Cadmium [periplasm]. Cadmium (Cd+2) ABC transporter (periplasm) (EC 3.6.3.46), encoded by I8G32_RS16750 [WP_011158803_1].
- Cadmium [periplasm] -> Cadmium [cytosol]. Cadmium (+2) transport in via permease (no H+), no gene assigned.
- Cadmium [cytosol] + H+ [periplasm] -> H+ [cytosol] + Cadmium [periplasm]. Cadmium (Cd+2) transport out via proton antiport (periplasm), encoded by I8G32_RS01140 [WP_011155788_1] or I8G32_RS09925 [WP_011157494_1].
- ATP [cytosol] + Co2+ [cytosol] + H2O [cytosol] -> ADP [cytosol] + H+ [cytosol] + Phosphate [cytosol] + Co2+ [periplasm]. Cobalt (Co+2) ABC transporter (periplasm), encoded by I8G32_RS16750 [WP_011158803_1].
- Co2+ [periplasm] -> Co2+ [cytosol]. Cobalt transport in via permease (no H+), encoded by I8G32_RS22935 [WP_011159975_1].
- Co2+ [cytosol] + H+ [periplasm] -> H+ [cytosol] + Co2+ [periplasm]. Cobalt (Co+2) transport out via proton antiport (periplasm), encoded by I8G32_RS01140 [WP_011155788_1] or I8G32_RS09925 [WP_011157494_1].
- ATP [cytosol] + Cu2+ [cytosol] + H2O [cytosol] -> ADP [cytosol] + H+ [cytosol] + Phosphate [cytosol] + Cu2+ [periplasm]. Copper (Cu+2) ABC transporter (periplasm) (EC 3.6.3.4), encoded by I8G32_RS16750 [WP_011158803_1].
- Cu2+ [periplasm] -> Cu2+ [cytosol]. Copper transport in via permease (no H+), no gene assigned.
- ATP [cytosol] + H2O [cytosol] + Potassium [periplasm] -> ADP [cytosol] + H+ [cytosol] + Potassium [cytosol] + Phosphate [cytosol]. Potassium ABC transporter (periplasm) (EC 3.6.3.12), encoded by I8G32_RS15450 [WP_011158550_1] and WP_011158551.1 and kdpA [WP_011158552_1].
- Potassium [cytosol] + H+ [periplasm] -> H+ [cytosol] + Potassium [periplasm]. Potassium transport out via proton antiport (periplasm), encoded by I8G32_RS18110 [WP_011159056_1] or ybaL [WP_011159379_1] or I8G32_RS19790 [WP_011159380_1] or I8G32_RS09165 [WP_012495348_1].
- H+ [periplasm] + Potassium [periplasm] -> H+ [cytosol] + Potassium [cytosol]. Potassium transport in via proton symport (periplasm), encoded by I8G32_RS15565 [WP_011158573_1].
- ATP [cytosol] + H2O [cytosol] + Nickel [cytosol] -> ADP [cytosol] + H+ [cytosol] + Phosphate [cytosol] + Nickel [periplasm]. Nickle (Ni+2) ABC transporter (periplasm) (EC 3.6.3.24), encoded by I8G32_RS16750 [WP_011158803_1].
- Nickel [periplasm] -> Nickel [cytosol]. Nickel (+2) transport in via permease (no H+), encoded by I8G32_RS22935 [WP_011159975_1].
- Nickel [cytosol] + H+ [periplasm] -> H+ [cytosol] + Nickel [periplasm]. Nickle (Ni+2) transport out via proton antiport (periplasm), encoded by I8G32_RS01140 [WP_011155788_1] or I8G32_RS09925 [WP_011157494_1].

Genes: I8G32_RS16750, I8G32_RS01140, I8G32_RS09925, I8G32_RS20365, I8G32_RS22935, ssuD, I8G32_RS04610, I8G32_RS07560, I8G32_RS21405, I8G32_RS21410, pstS, I8G32_RS13265, I8G32_RS15450, WP_011158551.1, kdpA, I8G32_RS15565, I8G32_RS18110, ybaL, I8G32_RS19790, I8G32_RS09165, I8G32_RS04410, I8G32_RS06425, mgtE, I8G32_RS07550, modC, modA, modB, I8G32_RS03820, cysW, cysT, I8G32_RS03835, I8G32_RS02020, I8G32_RS01425, I8G32_RS01435, I8G32_RS11710, pstB, pstA, pstC